AGORA2 Neisseria meningitidis 2842STDY5881431: genome-scale metabolic model of Neisseria meningitidis 2842STDY5881431 (version 2.01)
AGORA2 reconstructs the metabolism of human-associated microbes: drafts from KBase/ModelSEED refined with the DEMETER pipeline (Heinken et al. 2023, PMID 36658342).

The model has 1080 reactions, 1008 metabolites and 481 genes. Metabolites by compartment: cytoplasm 824, extracellular 92, periplasm 92.
Reactions are grouped by the subsystem they have in other AGORA2 strains.

Subsystems (reactions, genes):
- Transport, periplasmatic: 182, 0
- Glycerophospholipid metabolism: 130, 13
- Fatty acid synthesis: 110, 6
- Exchange/demand reaction: 101, 106
- Nucleotide interconversion: 41, 19
- Lipopolysaccharide biosynthesis: 30, 14
- Valine, leucine, and isoleucine metabolism: 23, 12
- Glycolysis/gluconeogenesis: 23, 25
- Folate metabolism: 22, 12
- Cell wall biosynthesis: 21, 15
- Ubiquinone and other terpenoid-quinone biosynthesis: 20, 6
- Peptide metabolism: 18, 3
- Terpenoid backbone biosynthesis: 18, 10
- Citric acid cycle: 17, 13
- Methionine and cysteine metabolism: 17, 11
- Pyruvate metabolism: 16, 19
- Arginine and proline metabolism: 16, 14
- Pentose phosphate pathway: 15, 12
- Glycine, serine, alanine, and threonine metabolism: 14, 14
- NAD metabolism: 14, 11
- Purine synthesis: 11, 10
- Vitamin B2 metabolism: 11, 8
- Phenylalanine metabolism: 11, 11
- Vitamin B12 metabolism: 10, 2
- CoA synthesis: 10, 7
- Histidine metabolism: 10, 11
- Vitamin B6 metabolism: 9, 6
- Aminosugar metabolism: 9, 9
- Thiamine metabolism: 9, 8
- Pyrimidine synthesis: 9, 17
- Alanine and aspartate metabolism: 8, 6
- Tryptophan metabolism: 8, 7
- Lysine metabolism: 8, 4
- Propanoate metabolism: 7, 9
- Heme synthesis: 7, 6
- Glutathione metabolism: 6, 6
- Urea cycle: 6, 4
- Respiration: 6, 7
- Pyrimidine catabolism: 6, 3
- Glutamate metabolism: 6, 5
- Biotin metabolism: 5, 6
- Butanoate metabolism: 4, 3
- Nucleotide salvage pathway: 4, 3
- Cholesterol metabolism: 4, 3
- Sulfur metabolism: 4, 6
- Purine catabolism: 3, 5
- Tetrahydrobiopterin metabolism: 3, 2
- Fructose and mannose metabolism: 3, 3
- Starch and sucrose metabolism: 3, 1
- Inositol phosphate metabolism: 3, 2
- Tyrosine metabolism: 3, 4
- ROS detoxification: 3, 4
- Unassigned: 3, 2
- Fatty acid oxidation: 2, 3
- Nucleotide sugar metabolism: 2, 1
- Galactose metabolism: 2, 3
- tRNA Charging: 2, 2
- Nitrogen metabolism: 2, 2
- Others: 2, 2
- Benzoate degradation: 1, 1
- Pentose and glucuronate interconversions: 1, 1
- Beta-alanine metabolism: 1, 1
- Miscellaneous: 1, 1
- Glyoxylate and dicarboxylate metabolism: 1, 1
- Oxidative phosphorylation: 1, 1
- Drug metabolism: 1, 0
- Reactions with no subsystem: 1, 0